One subsystem of 39496.16 (emmamglass/ProbioticsAndWomensHealth), a genome-scale metabolic model of Eubacterium ventriosum: 5 reactions and 15 genes.
The model file names no subsystems; reactions are grouped by the subsystem or pathway that their identifiers have in BiGG, VMH, KEGG or MetaCyc, so a group may be only a fragment of its pathway.
The model names genes by KEGG entries, such as ksc:CD178_02331. These are probably homologs, not this organism's own genes.

1. ATP:selenate adenylyltransferase, EC 2.7.7.4
   Selenate + ATP <=> PPi + Adenylylselenate  (cytosol)
   Genes: ksc:CD178_02331 or age:AA314_06455 or cad:Curi_c25190 or xau:Xaut_1400 or cac:CA_C0110 or sta:STHERM_c16170 or man:A11S_1977 or tmo:TMO_0687

2. Hydrogen selenide:NADP+ oxidoreductase, EC 1.8.1.-, 1.8.1.9
   Selenite + 3 NADPH + 4 H+ <=> Selenide + 3 H2O + 3 NADP  (cytosol)
   Genes: cpau:EHF44_24830 or lua:D4A81_12090 or tsm:ASU32_13775

3. methaneselenol:NADP+ oxidoreductase, EC 1.8.1.9
   Methylselenic acid + 2 NADPH + 3 H+ <=> Methaneselenol + 2 H2O + 2 NADP  (cytosol)
   Genes: cpau:EHF44_24830 or lua:D4A81_12090 or tsm:ASU32_13775

4. 5-methyltetrahydropteroyltri-L-glutamate:L-selenohomocysteine Se-methyltransferase, EC 2.1.1.13, 2.1.1.14
   5-Methyltetrahydropteroyltri-L-glutamate + Selenohomocysteine <=> Tetrahydropteroyltri-L-glutamate + Selenomethionine  (cytosol)
   Genes: rus:RBI_I01351 or eel:EUBELI_01383 or mdv:C5Q96_04860

5. O-phosphorylhomoserine phosphate-lyase (adding selenocysteine), EC 2.5.1.48
   O-Phosphorylhomoserine + Selenocysteine <=> Phosphate + Selenocystathionine  (cytosol)
   Genes: bco:Bcell_3359

Subsystem: Selenocompound metabolism